Cardiolipin Biosynthesis CL(16:0/16:0/18:1(11Z)/20:5(5Z,8Z,11Z,14Z,17Z)) (SMP0083416, PW084434)

Organism: Caenorhabditis elegans
Category: Metabolic

Description:
Cardiolipin (CL) is an important component of the inner mitochondrial membrane where it constitutes about 20% of the total lipid composition. It is essential for the optimal function of numerous enzymes that are involved in mitochondrial energy metabolism (Wikipedia). Cardiolipin biosynthesis occurs mainly in the mitochondria, but there also exists an alternative synthesis route for CDP-diacylglycerol that takes place in the endoplasmic reticulum. This second route may supplement this pathway. All membrane-localized enzymes are coloured dark green in the image. First, dihydroxyacetone phosphate (or glycerone phosphate) from glycolysis is used by the cytosolic enzyme glycerol-3-phosphate dehydrogenase [NAD(+)] to synthesize sn-glycerol 3-phosphate. Second, the mitochondrial outer membrane enzyme glycerol-3-phosphate acyltransferase esterifies an acyl-group to the sn-1 position of sn-glycerol 3-phosphate to form 1-acyl-sn-glycerol 3-phosphate (lysophosphatidic acid or LPA). Third, the enzyme 1-acyl-sn-glycerol-3-phosphate acyltransferase converts LPA into phosphatidic acid (PA or 1,2-diacyl-sn-glycerol 3-phosphate) by esterifying an acyl-group to the sn-2 position of the glycerol backbone. PA is then transferred to the inner mitochondrial membrane to continue cardiolipin synthesis. Fourth, magnesium-dependent phosphatidate cytidylyltransferase catalyzes the conversion of PA into CDP-diacylglycerol. Fifth, CDP-diacylglycerol--glycerol-3-phosphate 3-phosphatidyltransferase synthesizes phosphatidylglycerophosphate (PGP). Sixth, phosphatidylglycerophosphatase and protein-tyrosine phosphatase dephosphorylates PGP to form phosphatidylglycerol (PG). Last, cardiolipin synthase catalyzes the synthesis of cardiolipin by transferring a phosphatidyl group from a second CDP-diacylglycerol to PG.

Steps:
1. NADH + Dihydroxyacetone phosphate + Hydrogen Ion => NAD + Glycerol 3-phosphate; catalysed by Glycerol-3-phosphate dehydrogenase [NAD(+)], cytoplasmic (gpdh-2)
2. Palmityl-CoA + Glycerol 3-phosphate => Coenzyme A + LPA(16:0/0:0); catalysed by Probable glycerol-3-phosphate acyltransferase, mitochondrial (acl-6)
3. Palmityl-CoA + LPA(16:0/0:0) => Coenzyme A + PA(16:0/16:0); catalysed by Putative 1-acyl-sn-glycerol-3-phosphate acyltransferase acl-1 (acl-1)
4. Transport: PA(16:0/16:0) [Mitochondrial Outer Membrane] => PA(16:0/16:0) [Mitochondrial Inner Membrane]
5. Cytidine triphosphate + PA(16:0/16:0) => Pyrophosphate + CDP-DG(16:0/16:0); catalysed by Phosphatidate cytidylyltransferase (cdgs-1); EC 2.7.7.41
6. Glycerol 3-phosphate + CDP-DG(16:0/16:0) => Cytidine monophosphate + PGP(16:0/16:0); catalysed by CDP-diacylglycerol--glycerol-3-phosphate 3-phosphatidyltransferase (pgs-1); EC 2.7.8.5
7. Water + PGP(16:0/16:0) => PG(16:0/16:0) + Phosphate; catalysed by Uncharacterized protein (F13D11.3)
8. CDP-DG(18:1(11Z)/20:5(5Z,8Z,11Z,14Z,17Z)) + PG(16:0/16:0) => Cytidine monophosphate + CL(16:0/16:0/18:1(11Z)/20:5(5Z,8Z,11Z,14Z,17Z)); catalysed by Probable cardiolipin synthase (CMP-forming) (crls-1)

Linked pathways:
Glycolysis via Dihydroxyacetone phosphate

Proteins:
Probable glycerol-3-phosphate dehydrogenase 2 (gpdh-2, P34517); Probable cardiolipin synthase (CMP-forming) (crls-1, O01916); Uncharacterized protein (F13D11.3, Q19388); CDP-diacylglycerol--glycerol-3-phosphate 3-phosphatidyltransferase (pgs-1, Q9BL79); Phosphatidate cytidylyltransferase (cdgs-1, P53439); Putative 1-acyl-sn-glycerol-3-phosphate acyltransferase acl-1 (acl-1, Q93841); Probable glycerol-3-phosphate acyltransferase, mitochondrial (acl-6, Q22949)

Metabolites:
CDP-DG(16:0/16:0); CDP-DG(18:1(11Z)/20:5(5Z,8Z,11Z,14Z,17Z)); CL(16:0/16:0/18:1(11Z)/20:5(5Z,8Z,11Z,14Z,17Z)); Coenzyme A; Cytidine monophosphate; Cytidine triphosphate; Dihydroxyacetone phosphate; Glycerol 3-phosphate; Hydrogen Ion; LPA(16:0/0:0); NAD; NADH; PA(16:0/16:0); PG(16:0/16:0); PGP(16:0/16:0); Palmityl-CoA; Phosphate; Pyrophosphate; Water